S. cerevisiae genome-scale model (karinsasaki/metabolic-networks-modelling): Phospholipid biosynthesis
Organism: Saccharomyces cerevisiae S288C
38 reactions and 28 genes.

1. Glycerol-3-phosphate acyltransferase
   0.017 decanoyl-[acp]_C10H19OSR + 0.062 dodecanoyl-[acp]_C12H23OSR + 0.27 hexadecanoyl-[acp]_C16H31OSR + 0.093 alpha-linolenoyl-[acp]_C18H29OSR + 0.1 myristoyl-[acp]_C14H27OSR + 0.235 oleoyl-[acp]_C18H33OSR + 0.169 palmitoyl-[acp]_C16H31OSR + sn-glycerol 3-phosphate_C3H9O6P + 0.055 stearoyl-[acp]_C18H35OSR → acyl-carrier protein_HSR + acyl-sn-glycerol 3-phosphates_C4H8O7PR  (cytosol)

2. Probable 1-acyl-sn-glycerol-3-phosphate acyltransferase, EC 2.3.1.51
   acyl-sn-glycerol 3-phosphates_C4H8O7PR + 0.017 decanoyl-[acp]_C10H19OSR + 0.062 dodecanoyl-[acp]_C12H23OSR + 0.27 hexadecanoyl-[acp]_C16H31OSR + 0.093 alpha-linolenoyl-[acp]_C18H29OSR + 0.1 myristoyl-[acp]_C14H27OSR + 0.235 oleoyl-[acp]_C18H33OSR + 0.169 palmitoyl-[acp]_C16H31OSR + 0.055 stearoyl-[acp]_C18H35OSR → acyl-carrier protein_HSR + phosphatidate_C5H7O8PR2  (cytosol)
   Genes: SLC1

3. Phosphatidate cytidylyltransferase, EC 2.7.7.41
   CTP_C9H16N3O14P3 + phosphatidate_C5H7O8PR2 ⇌ CDP-diacylglycerol_C14H19N3O15P2R2 + diphosphate_H4O7P2  (cytosol)
   Genes: CDS1

4. CDP-diacylglycerol--serine O-phosphatidyltransferase, EC 2.7.8.8
   CDP-diacylglycerol_C14H19N3O15P2R2 + L-serine_C3H7NO3 ⇌ CMP_C9H14N3O8P + phosphatidylserine_C8H12NO10PR2  (cytosol)
   Genes: CHO1

5. Choline/ethanolaminephosphotransferase 1, EC 2.7.8.1
   CDP-ethanolamine_C11H20N4O11P2 + diglycerides_C5H6O5R2 ⇌ CMP_C9H14N3O8P + phosphatidylethanolamines_C7H12NO8PR2  (cytosol)
   Genes: EPT1

6. Phosphatidylethanolamine N-methyltransferase, EC 2.1.1.17
   phosphatidylethanolamines_C7H12NO8PR2 + S-adenosyl-L-methionine_C15H22N6O5S → phosphatidyl-N-methylethanolamine_C8H14NO8PR2 + S-adenosyl-L-homocysteine_C14H20N6O5S  (cytosol)
   Genes: CHO2

7. Methylene-fatty-acyl-phospholipid synthase, EC 2.1.1.16
   phosphatidyl-N-methylethanolamine_C8H14NO8PR2 + S-adenosyl-L-methionine_C15H22N6O5S → phosphatidyl-N-dimethylethanolamine_C9H16NO8PR2 + S-adenosyl-L-homocysteine_C14H20N6O5S  (cytosol)
   Genes: OPI3

8. Methylene-fatty-acyl-phospholipid synthase, EC 2.1.1.16
   phosphatidyl-N-dimethylethanolamine_C9H16NO8PR2 + S-adenosyl-L-methionine_C15H22N6O5S → phosphatidylcholines_C10H19NO8PR2 + S-adenosyl-L-homocysteine_C14H20N6O5S  (cytosol)
   Genes: OPI3

9. Phosphatidylserine decarboxylase proenzyme 2, EC 4.1.1.65
   phosphatidylserine_C8H12NO10PR2 → CO2_CO2 + phosphatidylethanolamines_C7H12NO8PR2  (cytosol)
   Genes: PSD2

10. CDP-diacylglycerol--inositol 3-phosphatidyltransferase, EC 2.7.8.11
   CDP-diacylglycerol_C14H19N3O15P2R2 + myo-inositol_C6H12O6 → 1-phosphatidyl-1D-myo-inositols_C11H17O13PR2 + CMP_C9H14N3O8P  (cytosol)
   Genes: PIS1

11. Phosphatidylinositol kinase homolog TOR1, EC 2.7.11.1
   1-phosphatidyl-1D-myo-inositols_C11H17O13PR2 + ATP_C10H16N5O13P3 → 1-phosphatidyl-1D-myo-inositol 3-phosphates_C11H18O16P2R2 + ADP_C10H15N5O10P2  (cytosol)
   Genes: TOR1

12. Phosphatidylinositol 4-kinase TOR2, EC 2.7.11.1
   1-phosphatidyl-1D-myo-inositols_C11H17O13PR2 + ATP_C10H16N5O13P3 → 1-phosphatidyl-1D-myo-inositol 3-phosphates_C11H18O16P2R2 + ADP_C10H15N5O10P2  (cytosol)
   Genes: TOR2

13. Phosphatidylinositol 3-kinase VPS34, EC 2.7.1.137
   1-phosphatidyl-1D-myo-inositols_C11H17O13PR2 + ATP_C10H16N5O13P3 → 1-phosphatidyl-1D-myo-inositol 3-phosphates_C11H18O16P2R2 + ADP_C10H15N5O10P2  (cytosol)
   Genes: VPS34

14. Phosphatidylinositol 4-kinase PIK1, EC 2.7.1.67
   1-phosphatidyl-1D-myo-inositols_C11H17O13PR2 + ATP_C10H16N5O13P3 → 1-phosphatidyl-1D-myo-inositol 4-phosphates_C11H18O16P2R2 + ADP_C10H15N5O10P2  (cytosol)
   Genes: PIK1

15. 1-phosphatidylinositol-3-phosphate 5-kinase FAB1, EC 2.7.1.150
   1-phosphatidyl-1D-myo-inositol 4-phosphates_C11H18O16P2R2 + ATP_C10H16N5O13P3 → 1-phosphatidyl-1D-myo-inositol 4,5-bisphosphates_C11H19O19P3R2 + ADP_C10H15N5O10P2  (cytosol)
   Genes: FAB1

16. 1-phosphatidylinositol-4,5-bisphosphate phosphodiesterase 1, EC 3.1.4.11
   1-phosphatidyl-1D-myo-inositol 4,5-bisphosphates_C11H19O19P3R2 → diglycerides_C5H6O5R2 + 1D-myo-inositol 1,4,5-trisphosphate_C6H15O15P3  (cytosol)
   Genes: PLC1

17. Cholinephosphotransferase 1, EC 2.7.8.2
   CDP-choline_C14H26N4O11P2 + diglycerides_C5H6O5R2 → CMP_C9H14N3O8P + phosphatidylcholines_C10H19NO8PR2  (cytosol)
   Genes: CPT1

18. Probable phosphatidylinositol-4-phosphate 5-kinase MSS4, EC 2.7.1.68
   1-phosphatidyl-1D-myo-inositol 4-phosphates_C11H18O16P2R2 + ATP_C10H16N5O13P3 → 1-phosphatidyl-1D-myo-inositol 4,5-bisphosphates_C11H19O19P3R2 + ADP_C10H15N5O10P2  (cytosol)
   Genes: MSS4

19. Phosphatidylinositol 4-kinase STT4, EC 2.7.1.67
   1-phosphatidyl-1D-myo-inositols_C11H17O13PR2 + ATP_C10H16N5O13P3 → 1-phosphatidyl-1D-myo-inositol 4-phosphates_C11H18O16P2R2 + ADP_C10H15N5O10P2  (cytosol)
   Genes: STT4

20. Diacylglycerol pyrophosphate phosphatase 1, EC 3.1.3.-
   phosphatidate_C5H7O8PR2 → diglycerides_C5H6O5R2 + phosphate_H3O4P  (cytosol)
   Genes: DPP1

21. 1-acylglycerol-3-phosphate acyltransferase
   acyl-sn-glycerol 3-phosphates_C4H8O7PR + 0.017 decanoyl-[acp]_C10H19OSR + 0.062 dodecanoyl-[acp]_C12H23OSR + 0.27 hexadecanoyl-[acp]_C16H31OSR + 0.093 alpha-linolenoyl-[acp]_C18H29OSR + 0.1 myristoyl-[acp]_C14H27OSR + 0.235 oleoyl-[acp]_C18H33OSR + 0.169 palmitoyl-[acp]_C16H31OSR + 0.055 stearoyl-[acp]_C18H35OSR → acyl-carrier protein_HSR + phosphatidate_C5H7O8PR2  (cytosol)

22. Glycerol-3-phosphate acyltransferas
   0.017 decanoyl-[acp]_C10H19OSR + 0.062 dodecanoyl-[acp]_C12H23OSR + 0.27 hexadecanoyl-[acp]_C16H31OSR + 0.093 alpha-linolenoyl-[acp]_C18H29OSR + 0.1 myristoyl-[acp]_C14H27OSR + 0.235 oleoyl-[acp]_C18H33OSR + 0.169 palmitoyl-[acp]_C16H31OSR + sn-glycerol 3-phosphate_C3H9O6P + 0.055 stearoyl-[acp]_C18H35OSR → acyl-carrier protein_HSR + acyl-sn-glycerol 3-phosphates_C4H8O7PR  (cytosol)

23. Glycerol-3-phosphate acyltransferase
   0.017 decanoyl-[acp]_C10H19OSR + 0.062 dodecanoyl-[acp]_C12H23OSR + glycerone phosphate_C3H7O6P + 0.27 hexadecanoyl-[acp]_C16H31OSR + 0.093 alpha-linolenoyl-[acp]_C18H29OSR + 0.1 myristoyl-[acp]_C14H27OSR + 0.235 oleoyl-[acp]_C18H33OSR + 0.169 palmitoyl-[acp]_C16H31OSR + 0.055 stearoyl-[acp]_C18H35OSR → acyl-carrier protein_HSR + acylglycerone phosphates  (cytosol)

24. Gcyldihydroxyacetonephosphate reductase
   acylglycerone phosphates + NADPH_C21H30N7O17P3 → acyl-sn-glycerol 3-phosphates_C4H8O7PR + NADP(+)_C21H28N7O17P3  (cytosol)

25. Glycerol-3-phosphate acyltransferase
   0.017 decanoyl-[acp]_C10H19OSR + 0.062 dodecanoyl-[acp]_C12H23OSR + glycerone phosphate_C3H7O6P + 0.27 hexadecanoyl-[acp]_C16H31OSR + 0.093 alpha-linolenoyl-[acp]_C18H29OSR + 0.1 myristoyl-[acp]_C14H27OSR + 0.235 oleoyl-[acp]_C18H33OSR + 0.169 palmitoyl-[acp]_C16H31OSR + 0.055 stearoyl-[acp]_C18H35OSR → acyl-carrier protein_HSR + acylglycerone phosphates  (cytosol)

26. Phosphatidate cytidylyltransferase, EC 2.7.7.41
   CTP_C9H16N3O14P3 + phosphatidate_C5H7O8PR2 ⇌ CDP-diacylglycerol_C14H19N3O15P2R2 + diphosphate_H4O7P2  (mitochondria)
   Genes: CDS1

27. CDP-diacylglycerol--serine O-phosphatidyltransferase, EC 2.7.8.8
   CDP-diacylglycerol_C14H19N3O15P2R2 + L-serine_C3H7NO3 ⇌ CMP_C9H14N3O8P + phosphatidylserine_C8H12NO10PR2  (mitochondria)
   Genes: CHO1

28. CDP-diacylglycerol--glycerol-3-phosphate 3-phosphatidyltransferase, EC 2.7.8.5
   CDP-diacylglycerol_C14H19N3O15P2R2 + sn-glycerol 3-phosphate_C3H9O6P ⇌ CMP_C9H14N3O8P + phosphatidylglycerophosphate_C8H14O13P2R2  (mitochondria)
   Genes: PGS1

29. Phosphatidylglycerol phosphate phosphatase A, EC 3.1.3.27
   phosphatidylglycerophosphate_C8H14O13P2R2 → phosphate_H3O4P + phosphatidylglycerol_C8H13O10PR2  (mitochondria)

30. Cardiolipin synthetase, EC 2.7.8.-
   CDP-diacylglycerol_C14H19N3O15P2R2 + phosphatidylglycerol_C8H13O10PR2 → cardiolipin_C13H18O17P2R4 + CMP_C9H14N3O8P  (mitochondria)
   Genes: CRD1

31. Phosphatidylserine decarboxylase proenzyme 1, mitochondrial, EC 4.1.1.65
   phosphatidylserine_C8H12NO10PR2 → CO2_CO2 + phosphatidylethanolamines_C7H12NO8PR2  (mitochondria)
   Genes: PSD1

32. Choline kinase, EC 2.7.1.32
   ATP_C10H16N5O13P3 + choline_C5H14NO → ADP_C10H15N5O10P2 + choline phosphate_C5H14NO4P  (cytosol)
   Genes: CKI1

33. Choline-phosphate cytidylyltransferase, EC 2.7.7.15
   choline phosphate_C5H14NO4P + CTP_C9H16N3O14P3 → CDP-choline_C14H26N4O11P2 + diphosphate_H4O7P2  (cytosol)
   Genes: PCT1

34. Ethanolamine kinase, EC 2.7.1.82
   ATP_C10H16N5O13P3 + ethanolamine_C2H7NO → ADP_C10H15N5O10P2 + ethanolamine phosphate_C2H8NO4P  (cytosol)
   Genes: EKI1

35. Ethanolamine-phosphate cytidylyltransferase, EC 2.7.7.14
   CTP_C9H16N3O14P3 + ethanolamine phosphate_C2H8NO4P → CDP-ethanolamine_C11H20N4O11P2 + diphosphate_H4O7P2  (cytosol)
   Genes: ECT1

36. Inositol-3-phosphate synthase, EC 5.5.1.4
   alpha-D-glucose 6-phosphate_C6H13O9P → 1D-myo-inositol 3-phosphate_C6H13O9P  (cytosol)
   Genes: INO1

37. Inositol monophosphatase 1, EC 3.1.3.25
   1D-myo-inositol 3-phosphate_C6H13O9P → myo-inositol_C6H12O6 + phosphate_H3O4P  (cytosol)
   Genes: INM1

38. Lipid phosphate phosphatase 1, EC 3.1.3.-
   diacylglycerol pyrophosphate → phosphate_H3O4P + phosphatidate_C5H7O8PR2  (cytosol)
   Genes: LPP1